workspaceSIIIKEstillAddingMetsAndMBs12thSep (franciscozorrilla/Chalmers-iGEM2018): Amino sugar and nucleotide sugar metabolism
Organism: an organism or community that the file does not name
21 reactions and 31 genes.

1. galactokinase (r_0458), EC 2.7.1.6
   ATP + D-galactose → ADP + alpha-D-galactose 1-phosphate + H+  (system)
   Genes: KQC44958.1 or KQC45437.1
   Note: Included by getModelFromHomology

2. galactose-1-phosphate uridylyltransferase (r_0459), EC 2.7.7.12
   alpha-D-galactose 1-phosphate + H+ + UTP → diphosphate + UDP-D-galactose  (system)
   Genes: KQC45435.1
   Note: Included by getModelFromHomology

3. UDPglucose 4-epimerase (r_1070), EC 5.1.3.2, 5.1.3.3
   UDP-D-glucose ⇌ UDP-D-galactose  (system)
   Genes: KQC41284.1 or KQC43368.1 or KQC45436.1
   Note: Included by getModelFromHomology

4. UDPglucose--hexose-1-phosphate uridylyltransferase (r_1071), EC 2.7.7.12
   alpha-D-galactose 1-phosphate + UDP-D-glucose ⇌ D-glucose 1-phosphate + UDP-D-galactose  (system)
   Genes: KQC45435.1
   Note: Included by getModelFromHomology

5. phosphoglucomutase (r_0888), EC 5.4.2.2
   D-glucose 6-phosphate ⇌ D-glucose 1-phosphate  (system)
   Genes: KQC41859.1 or KQC42744.1
   Note: Included by getModelFromHomology

6. UTP-glucose-1-phosphate uridylyltransferase (r_1084), EC 2.7.7.9
   D-glucose 1-phosphate + H+ + UTP ⇌ diphosphate + UDP-D-glucose  (system)
   Genes: KQC42663.1 or KQC43584.1
   Note: Included by getModelFromHomology

7. hexokinase (D-fructose:ATP) (r_0533), EC 2.7.1.1
   ATP + D-fructose → ADP + D-fructose 6-phosphate + H+  (system)
   Genes: KQC42513.1 or KQC44095.1 or KQC44107.1 or KQC44498.1 or KQC45299.1
   Note: Included by getModelFromHomology

8. glucose-6-phosphate isomerase (r_0467), EC 5.3.1.9
   D-glucose 6-phosphate ⇌ D-fructose 6-phosphate  (system)
   Genes: KQC45597.1
   Note: Included by getModelFromHomology

9. glutamine-fructose-6-phosphate transaminase (r_0477), EC 2.6.1.16
   D-fructose 6-phosphate + L-glutamine → alpha-D-glucosamine 6-phosphate + L-glutamate  (system)
   Genes: KQC41840.1 or KQC42725.1
   Note: Included by getModelFromHomology

10. N-acetylglucosamine-6-phosphate synthase (r_0760), EC 2.3.1.4
   acetyl-CoA + alpha-D-glucosamine 6-phosphate ⇌ CoA + H+ + N-acetyl-D-glucosamine 6-phosphate  (system)
   Genes: KQC44172.1
   Note: Included by getModelFromHomology

11. phosphoacetylglucosamine mutase (r_0882), EC 5.4.2.3
   N-acetyl-D-glucosamine 6-phosphate ⇌ N-acetyl-alpha-D-glucosamine 1-phosphate  (system)
   Genes: KQC44261.1
   Note: Included by getModelFromHomology

12. UDP-N-acetylglucosamine diphosphorylase (r_1069), EC 2.7.7.23
   H+ + N-acetyl-alpha-D-glucosamine 1-phosphate + UTP ⇌ diphosphate + UDP-N-acetyl-alpha-D-glucosamine  (system)
   Genes: KQC45054.1
   Note: Included by getModelFromHomology

13. chitin synthase (r_0272), EC 2.4.1.16
   UDP-N-acetyl-alpha-D-glucosamine → chitin + H+ + UDP  (system)
   Genes: KQC41519.1 or KQC45440.1 or KQC45441.1 or KQC45454.1
   Note: Included by getModelFromHomology

14. chitin deacetylase (r_0271), EC 3.5.1.41
   chitin + H2O → acetate + chitosan + H+  (system)
   Genes: KQC42391.1 or KQC42392.1
   Note: Included by getModelFromHomology

15. phosphoglucosamine mutase (r_0890), EC 5.4.2.3
   alpha-D-glucosamine 1-phosphate ⇌ alpha-D-glucosamine 6-phosphate  (system)
   Genes: KQC44261.1
   Note: Included by getModelFromHomology

16. mannose-6-phosphate isomerase (r_0723), EC 5.3.1.8
   D-mannose 6-phosphate ⇌ D-fructose 6-phosphate  (system)
   Genes: KQC44313.1
   Note: Included by getModelFromHomology

17. hexokinase (D-glucose:ATP) (r_0534), EC 2.7.1.1, 2.7.1.2
   ATP + D-glucose → ADP + D-glucose 6-phosphate + H+  (system)
   Genes: KQC42513.1 or KQC44095.1 or KQC44107.1 or KQC44498.1 or KQC45299.1
   Note: Included by getModelFromHomology

18. hexokinase (D-mannose:ATP) (r_0535), EC 2.7.1.1
   ATP + D-mannose → ADP + D-mannose 6-phosphate + H+  (system)
   Genes: KQC42513.1 or KQC44095.1 or KQC44107.1 or KQC44498.1 or KQC45299.1
   Note: Included by getModelFromHomology

19. phosphomannomutase (r_0902), EC 5.4.2.8
   D-mannose 1-phosphate ⇌ D-mannose 6-phosphate  (system)
   Genes: KQC44199.1
   Note: Included by getModelFromHomology

20. mannose-1-phosphate guanylyltransferase (r_0722), EC 2.7.7.13
   D-mannose 1-phosphate + GTP + H+ → diphosphate + GDP-alpha-D-mannose  (system)
   Genes: KQC45011.1
   Note: Included by getModelFromHomology

21. phosphopentomutase (r_0907), EC 5.4.2.2, 5.4.2.7
   alpha-D-ribose 1-phosphate(2-) ⇌ ribose-5-phosphate  (system)
   Genes: KQC41859.1 or KQC42024.1 or KQC42744.1
   Note: Included by getModelFromHomology

Genes: KQC42391.1, KQC42392.1, KQC41519.1, KQC45440.1, KQC45441.1, KQC45454.1, KQC44958.1, KQC45437.1, KQC45435.1, KQC45597.1, KQC41840.1, KQC42725.1, KQC42513.1, KQC44095.1, KQC44107.1, KQC44498.1, KQC45299.1, KQC45011.1, KQC44313.1, KQC44172.1, KQC44261.1, KQC41859.1, KQC42744.1, KQC44199.1, KQC42024.1, KQC45054.1, KQC41284.1, KQC43368.1, KQC45436.1, KQC42663.1, KQC43584.1